Nucleotide interconversion in Salmonella enterica subsp enterica serovar Enteritidis str 607308 19
Subsystem of AGORA2 Salmonella enterica subsp enterica serovar Enteritidis str 607308 19, a genome-scale metabolic model of Salmonella enterica subsp enterica serovar Enteritidis str 607308 19, version 2.01. It holds 75 reactions and 42 genes.

1. 2,3-Cyclic UMP 3-nucleotidohydrolase, EC 3.1.4.16
   2,3-cyclic UMP(1-) + H2O → 3-UMP(2-) + H+  (cytosol)
   Genes: SEEE0819_RS29040
   MetaNetX MNXR34

2. 2,3-Cyclic CMP 3-nucleotidohydrolase, EC 3.1.4.16
   2,3-Cyclic CMP + H2O → 3-cmp + H+  (cytosol)
   Genes: SEEE0819_RS29040
   MetaNetX MNXR35

3. 2,3-Cyclic AMP 3-nucleotidohydrolase, EC 3.1.4.16
   2,3-Cyclic AMP + H2O → 3-AMP(2-) + H+  (cytosol)
   Genes: SEEE0819_RS29040
   MetaNetX MNXR36

4. 2,3-Cyclic GMP 3-nucleotidohydrolase, EC 3.1.4.16
   2,3-Cyclic GMP + H2O → 3-GMP + H+  (cytosol)
   Genes: SEEE0819_RS29040
   MetaNetX MNXR37

5. Adenylate Kinase, EC 2.7.4.3
   AMP + ATP ⇌ 2 ADP  (cytosol)
   Genes: 887069.3.3648_17.peg
   Rhea 12976; KEGG R00127; MetaNetX MNXR95450

6. adenylate kinase (Inorganic triphosphate), EC 2.7.4.3
   AMP + triphosphate(5-) ⇌ ADP + Diphosphate  (cytosol)
   Genes: SEEE0819_RS41220
   MetaNetX MNXR480

7. Adentylate Kinase (GTP), EC 2.7.4.10, 2.7.4.4
   AMP + GTP ⇌ ADP + GDP  (cytosol)
   Genes: 887069.3.3648_17.peg
   MetaNetX MNXR95452

8. Adenylate Cyclase, EC 4.6.1.1
   ATP → 3,5-cyclic AMP(1-) + Diphosphate  (cytosol)
   Genes: (SEEE0819_RS38135 or SEEE0819_RS31955) or (SEEE0819_RS31955 or SEEE0819_RS38135)
   Rhea 15392; KEGG R00089; MetaNetX MNXR95444

9. ADPribose Diphosphatase, EC 3.6.1.13
   ADPribose + H2O → AMP + 2 H+ + alpha-D-Ribose 5-phosphate  (cytosol)
   Genes: SEEE0819_RS31875
   MetaNetX MNXR95480

10. AMP nucleosidase, EC 3.2.2.4
   AMP + H2O → Adenine + alpha-D-Ribose 5-phosphate  (cytosol)
   Genes: SEEE0819_RS25335
   MetaNetX MNXR68363

11. Purine-Nucleoside Phosphorylase (Adenosine), EC 2.4.2.1
   Adenosine + phosphate ⇌ Adenine + alpha-D-Ribose 1-phosphate  (cytosol)
   Genes: SEEE0819_RS42680 or SEEE0819_RS27130
   Rhea 27645; KEGG R01561; MetaNetX MNXR103343

12. Purine-Nucleoside Phosphorylase (Xanthosine), EC 2.4.2.-, 2.4.2.1
   phosphate + xanthosine ⇌ alpha-D-Ribose 1-phosphate + Xanthine  (cytosol)
   Genes: SEEE0819_RS42680 or SEEE0819_RS27130
   Rhea 27641; KEGG R02297; MetaNetX MNXR103349

13. Ap4A hydrolase, EC 3.6.1.41
   P(1),P(4)-bis(5-adenosyl) tetraphosphate(4-) + H2O → 2 ADP + 2 H+  (cytosol)
   Genes: SEEE0819_RS34380
   MetaNetX MNXR734

14. 3, 5-Bisphosphate Nucleotidase, EC 3.1.3.7, 3.1.3.97
   H2O + adenosine 3,5-bismonophosphate(4-) → AMP + phosphate  (cytosol)
   Genes: SEEE0819_RS29035
   Rhea 10043; KEGG R00188; MetaNetX MNXR96321

15. ATPcytidine 5-Phosphotransferase, EC 2.7.1.213, 2.7.1.48
   ATP + Cytidine → ADP + CMP + H+  (cytosol)
   Genes: SEEE0819_RS28125
   Rhea 24677; KEGG R00513; MetaNetX MNXR97041

16. cytidine kinase (GTP), EC 2.7.1.213, 2.7.1.48
   Cytidine + GTP → CMP + GDP + H+  (cytosol)
   Genes: SEEE0819_RS28125
   Rhea 28165; KEGG R00517; MetaNetX MNXR97042

17. Cytidylate Kinase (CMP), EC 2.7.4.14, 2.7.4.25
   ATP + CMP ⇌ ADP + CDP  (cytosol)
   Genes: SEEE0819_RS44480
   Rhea 11603; KEGG R00512; MetaNetX MNXR97047

18. adenylate kinase (CTP)
   AMP + CTP ⇌ ADP + CDP  (cytosol)
   Genes: 887069.3.3648_17.peg

19. Nucleoside-Diphosphate Kinase (ATP:CDP), EC 2.7.4.6
   ATP + CDP ⇌ ADP + CTP  (cytosol)
   Genes: SEEE0819_RS43045
   Rhea 25240; KEGG R00570; MetaNetX MNXR101936

20. dCTP deaminase, EC 3.5.4.13
   CTP + H2O + H+ → Ammonium + UTP  (cytosol)
   Genes: SEEE0819_RS28130
   MetaNetX MNXR82167

21. CTP Synthase (NH3), EC 6.3.4.2
   ATP + Ammonium + UTP → ADP + CTP + 2 H+ + phosphate  (cytosol)
   Genes: SEEE0819_RS30690
   Rhea 16600; KEGG R00571; MetaNetX MNXR96944

22. ribonucleoside-triphosphate reductase (CTP), EC 1.17.4.2
   CTP + Reduced thioredoxin → dCTP + H2O + Oxidized thioredoxin  (cytosol)
   Genes: SEEE0819_RS28895
   KEGG R02022; MetaNetX MNXR104076

23. adenylate kinase (dCTP)
   AMP + dCTP ⇌ ADP + dCDP  (cytosol)
   Genes: 887069.3.3648_17.peg

24. Cytidylate Kinase (dCMP), EC 2.7.4.13, 2.7.4.14, 2.7.4.25
   ATP + dCMP ⇌ ADP + dCDP  (cytosol)
   Genes: SEEE0819_RS44480
   Rhea 25097; KEGG R01665; MetaNetX MNXR97053

25. Nucleoside-Diphosphate Kinase (ATP:dCDP), EC 2.7.4.6
   ATP + dCDP ⇌ ADP + dCTP  (cytosol)
   Genes: SEEE0819_RS43045
   Rhea 27681; KEGG R02326; MetaNetX MNXR101939

26. dCTP deaminase, EC 3.5.4.13
   dCTP + H2O + H+ → dUTP + Ammonium  (cytosol)
   Genes: SEEE0819_RS28130
   Rhea 22683; KEGG R02325; MetaNetX MNXR97201

27. adenylate kinase (dUTP)
   AMP + dUTP ⇌ ADP + dUDP  (cytosol)
   Genes: 887069.3.3648_17.peg

28. Nucleoside-Diphosphate Kinase (ATP:dUDP), EC 2.7.4.6
   ATP + dUDP ⇌ ADP + dUTP  (cytosol)
   Genes: SEEE0819_RS43045
   Rhea 28585; KEGG R02331; MetaNetX MNXR101938

29. UTPcytidine 5-phosphotransferase, EC 2.7.1.48
   Cytidine + UTP → CMP + H+ + UDP  (cytosol)
   Genes: SEEE0819_RS28125
   MetaNetX MNXR73672

30. Nucleoside-Diphosphate Kinase (ATP:UDP), EC 2.7.4.6
   ATP + UDP ⇌ ADP + UTP  (cytosol)
   Genes: 887069.3.4033_16.peg
   Rhea 25101; KEGG R00156; MetaNetX MNXR101935

31. ribonucleoside-triphosphate reductase (UTP), EC 1.17.4.2
   Reduced thioredoxin + UTP → dUTP + H2O + Oxidized thioredoxin  (cytosol)
   Genes: SEEE0819_RS28895
   KEGG R02023; MetaNetX MNXR104079

32. Uridine triphosphate:AMP phosphotransferase, EC 2.7.4.10
   AMP + UTP ⇌ ADP + UDP  (cytosol)
   Genes: 887069.3.3648_17.peg
   MetaNetX MNXR73615

33. Ribonucleoside-Diphosphate Reductase (CDP), EC 1.17.4.1
   CDP + Reduced thioredoxin → dCDP + H2O + Oxidized thioredoxin  (cytosol)
   Genes: SEEE0819_RS26085 or (SEEE0819_RS39770 and SEEE0819_RS39765 and SEEE0819_RS39775) or SEEE0819_RS26090
   KEGG R02024; MetaNetX MNXR104064

34. Deoxyguanylate Kinase (dGMP:ATP), EC 2.7.4.12, 2.7.4.13, 2.7.4.8
   ATP + dGMP ⇌ ADP + dGDP  (cytosol)
   Genes: SEEE0819_RS32935
   Rhea 12700; KEGG R02090; MetaNetX MNXR97320

35. adenylate kinase (dGTP)
   AMP + dGTP ⇌ ADP + dGDP  (cytosol)
   Genes: 887069.3.3648_17.peg

36. Nucleoside-Diphosphate Kinase (ATP:dGDP), EC 2.7.4.6
   ATP + dGDP ⇌ ADP + dGTP  (cytosol)
   Genes: SEEE0819_RS43045
   Rhea 27693; KEGG R01857; MetaNetX MNXR96118

37. Deoxyuridine Kinase (ATP:Deoxyuridine), EC 2.7.1.145, 2.7.1.21
   ATP + Deoxyuridine → ADP + dUMP + H+  (cytosol)
   Genes: SEEE0819_RS34575
   Rhea 28209; KEGG R02099; MetaNetX MNXR97817

38. Thymidylate Synthase, EC 2.1.1.45
   dUMP + 5,10-Methylenetetrahydrofolate → 7,8-Dihydrofolate + dTMP  (cytosol)
   Genes: 887069.3.1459_20.peg
   KEGG R02101; MetaNetX MNXR104889

39. DTMP Kinase, EC 2.7.4.12, 2.7.4.13, 2.7.4.9
   ATP + dTMP → ADP + dTDP  (cytosol)
   Genes: SEEE0819_RS37385
   Rhea 13520; KEGG R02094; MetaNetX MNXR97804

40. adenylate kinase (dTTP)
   AMP + dTTP ⇌ ADP + dTDP  (cytosol)
   Genes: 887069.3.3648_17.peg

41. Nucleoside-Diphosphate Kinase (ATP:dTDP), EC 2.7.4.6
   ATP + dTDP ⇌ ADP + dTTP  (cytosol)
   Genes: SEEE0819_RS43045
   Rhea 27685; KEGG R02093; MetaNetX MNXR101937

42. Deoxyuridine Phosphorylase, EC 2.4.2.1, 2.4.2.2, 2.4.2.3, 2.4.2.4
   Deoxyuridine + phosphate ⇌ 2-Deoxy-D-ribose 1-phosphate + uracil  (cytosol)
   Genes: SEEE0819_RS42680
   Rhea 22827; KEGG R02484; MetaNetX MNXR97818

43. guanosine-5-triphosphate,3-diphosphate diphosphatase, EC 3.6.1.40
   Guanosine 3-diphosphate 5-triphosphate + H2O → H+ + phosphate + Guanosine 3,5-bis(diphosphate)  (cytosol)
   Genes: SEEE0819_RS38010
   MetaNetX MNXR69191

44. guanosine-3,5-bis(diphosphate) 3-diphosphatase, EC 3.1.7.2
   H2O + Guanosine 3,5-bis(diphosphate) → GDP + Diphosphate  (cytosol)
   Genes: SEEE0819_RS30735 or SEEE0819_RS32945
   MetaNetX MNXR69771

45. Inosine hydrolase, EC 3.2.2.8
   H2O + Inosine → Hypoxanthine + D-ribose  (cytosol)
   Genes: SEEE0819_RS42295
   MetaNetX MNXR69281

46. Nucleoside-Diphosphate Kinase (ATP:GDP), EC 2.7.4.6
   ATP + GDP ⇌ ADP + GTP  (cytosol)
   Genes: SEEE0819_RS43045
   Rhea 27689; KEGG R00330; MetaNetX MNXR96119

47. 5-Nucleotidase (dAMP), EC 3.1.3.5, 3.1.3.89
   dAMP(2-) + H2O → 2-deoxyadenosine + phosphate  (cytosol)
   Genes: SEEE0819_RS42390 or SEEE0819_RS26940
   Rhea 29374; KEGG R02088; MetaNetX MNXR102036

48. Deoxyadenosine Deaminase, EC 3.5.4.4
   2-deoxyadenosine + H2O + H+ → Deoxyinosine + Ammonium  (cytosol)
   Genes: SEEE0819_RS36075
   Rhea 28193; KEGG R02556; MetaNetX MNXR97076

49. 5-Nucleotidase (AMP), EC 3.1.3.5
   AMP + H2O → Adenosine + phosphate  (cytosol)
   Genes: SEEE0819_RS26940 or SEEE0819_RS42390
   Rhea 29378; KEGG R00183; MetaNetX MNXR102037

50. 5-Nucleotidase (dGMP), EC 3.1.3.5, 3.1.3.89
   dGMP + H2O → Deoxyguanosine + phosphate  (cytosol)
   Genes: SEEE0819_RS26940 or SEEE0819_RS42390
   Rhea 29382; KEGG R01968; MetaNetX MNXR102038

51. Ribonucleoside-Diphosphate Reductase (ADP), EC 1.17.4.1
   ADP + Reduced thioredoxin → dADP + H2O + Oxidized thioredoxin  (cytosol)
   Genes: SEEE0819_RS26085 or (SEEE0819_RS39770 and SEEE0819_RS39775 and SEEE0819_RS39765) or SEEE0819_RS26090
   KEGG R02017; MetaNetX MNXR104060

52. adenylate kinase (dATP)
   AMP + dATP ⇌ ADP + dADP  (cytosol)
   Genes: 887069.3.3648_17.peg

53. guanylate kinase (GMPdATP), EC 2.7.4.8
   dATP + GMP ⇌ dADP + GDP  (cytosol)
   Genes: SEEE0819_RS32935
   MetaNetX MNXR69139

54. Nucleoside-Diphosphate Kinase (ATP:dADP), EC 2.7.4.6
   ATP + dADP ⇌ ADP + dATP  (cytosol)
   Genes: SEEE0819_RS43045
   Rhea 27677; KEGG R01137; MetaNetX MNXR101940

55. ATP:AMP Phosphotransferase Ec:2.7.4.11
   ATP + dAMP(2-) ⇌ ADP + dADP  (cytosol)
   Genes: SEEE0819_RS41220
   MetaNetX MNXR68634

56. Ribonucleoside-Diphosphate Reductase (GDP), EC 1.17.4.1
   GDP + Reduced thioredoxin → dGDP + H2O + Oxidized thioredoxin  (cytosol)
   Genes: SEEE0819_RS26085 or (SEEE0819_RS39770 and SEEE0819_RS39775 and SEEE0819_RS39765) or SEEE0819_RS26090
   KEGG R02019; MetaNetX MNXR104062

57. Ribonucleoside-Diphosphate Reductase (UDP), EC 1.17.4.1
   Reduced thioredoxin + UDP → dUDP + H2O + Oxidized thioredoxin  (cytosol)
   Genes: SEEE0819_RS26085 or (SEEE0819_RS39770 and SEEE0819_RS39765 and SEEE0819_RS39775) or SEEE0819_RS26090
   KEGG R02018; MetaNetX MNXR104066

58. ribonucleoside-triphosphate reductase (ATP), EC 1.17.4.2
   ATP + Reduced thioredoxin → dATP + H2O + Oxidized thioredoxin  (cytosol)
   Genes: SEEE0819_RS28895
   KEGG R02014; MetaNetX MNXR104070

59. ribonucleoside-triphosphate reductase (GTP), EC 1.17.4.2
   GTP + Reduced thioredoxin → dGTP + H2O + Oxidized thioredoxin  (cytosol)
   Genes: SEEE0819_RS28895
   KEGG R02020; MetaNetX MNXR104073

60. Sulfate Adenylyltransferase, EC 2.7.7.4
   ATP + H+ + sulfate → 5-adenylyl sulfate(2-) + Diphosphate  (cytosol)
   Genes: 887069.3.1380_9.peg or 887069.3.1381_10.peg
   KEGG R00529; MetaNetX MNXR104240

61. Adenylyl-Sulfate Kinase, EC 2.7.1.25
   5-adenylyl sulfate(2-) + ATP → ADP + H+ + Phosphoadenosine phosphosulfate  (cytosol)
   Genes: 887069.3.1379.peg
   Rhea 24155; KEGG R00509; MetaNetX MNXR95159

62. Thymidine Kinase (ATP:Thymidine), EC 2.7.1.145, 2.7.1.21
   ATP + Thymidine → ADP + dTMP + H+  (cytosol)
   Genes: SEEE0819_RS34575
   KEGG R01567; MetaNetX MNXR104885

63. uridylate kinase (UMP), EC 2.7.4.22
   ATP + UMP → ADP + UDP  (cytosol)

64. Adenylosuccinate Synthase, EC 6.3.4.4
   L-aspartate + GTP + IMP → N6-(1,2-Dicarboxyethyl)-AMP + GDP + 2 H+ + phosphate  (cytosol)
   Genes: 887069.3.1087.peg
   Rhea 15756; KEGG R01135; MetaNetX MNXR95495

65. ITPcytidine 5-phosphotransferase, EC 2.7.4.14
   Cytidine + ITP(3-) → CMP + H+ + IDP(3-)  (cytosol)
   Genes: SEEE0819_RS44480
   MetaNetX MNXR73711

66. Nucleoside-Diphosphate Kinase (ATP:IDP), EC 2.7.4.6
   ATP + IDP(3-) ⇌ ADP + ITP(3-)  (cytosol)
   Genes: SEEE0819_RS43045
   Rhea 30350; KEGG R00722; MetaNetX MNXR101941

67. Guanylate Kinase (GMP:ATP), EC 2.7.4.8
   ATP + GMP ⇌ ADP + GDP  (cytosol)
   Genes: SEEE0819_RS32935
   Rhea 20783; KEGG R00332; MetaNetX MNXR100144

68. GMP Reductase, EC 1.7.1.7
   GMP + 2 H+ + NADPH → IMP + NADP+ + Ammonium  (cytosol)
   Genes: 887069.3.2130.peg
   Rhea 17188; KEGG R01134; MetaNetX MNXR100382

69. IMP Dehydrogenase, EC 1.1.1.205
   H2O + IMP + NAD+ → H+ + NADH + Xanthosine 5-phosphate  (cytosol)
   Genes: 887069.3.717_19.peg
   Rhea 11711; KEGG R01130; MetaNetX MNXR100830

70. GMP Synthase, EC 6.3.5.2
   ATP + L-glutamine + H2O + Xanthosine 5-phosphate → AMP + L-glutamate + GMP + 2 H+ + Diphosphate  (cytosol)
   Genes: 887069.3.718_17.peg
   Rhea 11683; KEGG R01231; MetaNetX MNXR100384

71. 5-Nucleotidase (GMP), EC 3.1.3.5
   GMP + H2O → Guanosine + phosphate  (cytosol)
   Genes: SEEE0819_RS42390 or SEEE0819_RS26940
   Rhea 27717; KEGG R01227; MetaNetX MNXR100381

72. Guanosine ribohydrolase, EC 3.2.2.1
   Guanosine + H2O → Guanine + D-ribose  (cytosol)
   Genes: SEEE0819_RS42295
   MetaNetX MNXR69180

73. guanosine kinase, EC 2.7.1.73
   ATP + Guanosine → ADP + GMP + H+  (cytosol)
   Genes: SEEE0819_RS41205
   MetaNetX MNXR2817

74. 5-Nucleotidase (XMP), EC 3.1.3.5
   H2O + Xanthosine 5-phosphate → phosphate + xanthosine  (cytosol)
   Genes: SEEE0819_RS42390 or SEEE0819_RS26940
   Rhea 28533; KEGG R02719; MetaNetX MNXR102029

75. Xanthosine hydrolase, EC 3.2.2.8
   H2O + xanthosine → D-ribose + Xanthine  (cytosol)
   Genes: SEEE0819_RS42295
   MetaNetX MNXR70077